Fructose and mannose metabolism in Francisella tularensis subsp. tularensis TIGB03
Subsystem of Path2Models BMID000000140913, a genome-scale metabolic model of Francisella tularensis subsp. tularensis TIGB03. It holds 10 reactions and 6 genes.
The model assigns no subsystems; reactions are grouped by the KEGG pathway of their KEGG reaction, so a group may be only a fragment of its pathway. Arrows are two-way because the pipeline did not curate directions.

- D-fructofuranose 1,6-bisphosphate(4-) <-> D-glyceraldehyde 3-phosphate + glycerone phosphate in the intracellular. D-fructose-1,6-bisphosphate D-glyceraldehyde-3-phosphate-lyase (glycerone-phosphate-forming) (EC 4.1.2.13), encoded by FTU_1389.
- glycerone phosphate <-> D-glyceraldehyde 3-phosphate in the intracellular. D-glyceraldehyde-3-phosphate aldose-ketose-isomerase (EC 5.3.1.1), encoded by FTU_0076.
- D-glyceraldehyde + glycerone phosphate <-> D-fructofuranose 1-phosphate(2-) in the intracellular. D-Fructose 1-phosphate D-glyceraldehyde-3-phosphate-lyase (EC 4.1.2.13), encoded by FTU_1389.
- H2O + D-fructofuranose 1,6-bisphosphate(4-) <-> beta-D-fructofuranose 6-phosphate(2-) + phosphate in the intracellular. D-Fructose-1,6-bisphosphate 1-phosphohydrolase (EC 3.1.3.11), encoded by FTU_1637.
- H(+) + ADP + beta-D-fructofuranose 6-phosphate(2-) <-> beta-D-fructofuranose + ATP in the intracellular. ATP:D-fructose 6-phosphotransferase (EC 2.7.1.1, 2.7.1.4), encoded by FTU_1357.
- H(+) + D-fructofuranose 1,6-bisphosphate(4-) + ADP <-> ATP + beta-D-fructofuranose 6-phosphate(2-) in the intracellular. ATP:D-fructose-6-phosphate 1-phosphotransferase (EC 2.7.1.11), encoded by FTU_1637.
- H(+) + D-fructofuranose 1,6-bisphosphate(4-) + phosphate <-> diphosphate(3-) + beta-D-fructofuranose 6-phosphate(2-) in the intracellular. diphosphate:D-fructose-6-phosphate 1-phosphotransferase (EC 2.7.1.90), encoded by FTU_1637.
- H(+) + GTP + alpha-D-mannose 1-phosphate(2-) <-> diphosphate(3-) + GDP-alpha-D-mannose in the intracellular. GTP:alpha-D-mannose-1-phosphate guanylyltransferase (EC 2.7.7.13), encoded by FTU_1467.
- H(+) + GDP-alpha-D-mannose + phosphate <-> H(+) + GDP(2-) + alpha-D-mannose 1-phosphate(2-) in the intracellular. GDP:D-mannose-1-phosphate guanylyltransferase (EC 2.7.7.22), encoded by FTU_1467.
- alpha-D-mannose 1-phosphate(2-) <-> D-mannopyranose 6-phosphate(2-) in the intracellular. D-mannose 6-phosphate 1,6-phosphomutase (EC 5.4.2.8), encoded by FTU_1466.

Genes: FTU_1389, FTU_0076, FTU_1637, FTU_1357, FTU_1466, FTU_1467